KBase model GCF_000025225.2, a genome-scale metabolic model of Mageeibacillus indolicus UPII9-5: subsystems with one or two reactions
The model file names no subsystems; reactions are grouped by the subsystem or pathway that their identifiers have in BiGG, VMH, KEGG or MetaCyc, so a group may be only a fragment of its pathway.

Biosynthesis of siderophore group nonribosomal peptides
1. Isochorismate pyruvate-hydrolase, EC 3.3.2.1
   H2O + Isochorismate → Pyruvate + 2,3-Dihydroxy-2,3-dihydrobenzoate  (cytosol)
   Genes: HMPREF0868_RS01375
2. isochorismate pyruvate-lyase (salicylate-forming), EC 4.2.99.21
   Pyruvate + SALC → Isochorismate  (cytosol)

(aminomethyl)phosphonate degradation
1. diphosphate phosphohydrolase, EC 3.6.1.1
   H2O + PPi → 2 Phosphate + H+  (cytosol)
   Genes: HMPREF0868_RS06290

Taurine and hypotaurine metabolism
1. ATP:acetate phosphotransferase, EC 2.7.2.1, 2.7.2.15
   ATP + Acetate ⇌ ADP + Acetylphosphate  (cytosol)
   Genes: HMPREF0868_RS01945
2. acetyl-CoA:phosphate acetyltransferase, EC 2.3.1.8
   Phosphate + Acetyl-CoA ⇌ CoA + Acetylphosphate  (cytosol)
   Genes: HMPREF0868_RS01940

Transport, Vacuolar
1. H2Ot5
   H2O [cytosol] → H2O [extracellular space]
2. GLUt2
   L-Glutamate [extracellular space] + H+ [extracellular space] ⇌ L-Glutamate [cytosol] + H+ [cytosol]
   Genes: HMPREF0868_RS03515 and HMPREF0868_RS04930

Purine and Pyrimidine Biosynthesis
1. dihydroorotic acid (menaquinone-8), EC 1.3.3.1
   S-Dihydroorotate + Menaquinone 8 → Orotate + Menaquinol 8  (cytosol)
   Genes: HMPREF0868_RS04810 and HMPREF0868_RS04805

poly(ribitol phosphate) wall teichoic acid biosynthesis I (B. subtilis)
1. UDP-N-acetyl-D-mannosamine:N-acetyl-beta-D-glucosaminyldiphosphoundecaprenol beta-1,4-N-acetylmannosaminyltransferase, EC 2.4.1.187
   UDP-N-acetyl-D-mannosamine + Undecaprenyl diphospho N-acetyl-glucosamine ⇌ UDP + N-Acetyl-beta-D-mannosaminyl-1,4-N-acetyl-D- glucosaminyldiphosphoundecaprenol  (cytosol)
   Genes: HMPREF0868_RS07740

Oxidative Phosphorylation
1. lactate oxidation, EC 1.1.2.3
   L-Lactate + Ubiquinone-8 → Pyruvate + Ubiquinol-8  (cytosol)
   Genes: HMPREF0868_RS07125
2. L-Lactate dehydrogenase (menaquinone), EC 1.1.2.3
   L-Lactate + Menaquinone 8 → Pyruvate + Menaquinol 8  (cytosol)
   Genes: HMPREF0868_RS07125

glycerol degradation I
1. glycerol transport in/out via diffusion reversible
   Glycerol [cytosol] ⇌ Glycerol [extracellular space]
   Genes: HMPREF0868_RS02595

Teichoic acid biosynthesis
1. trans-hexaprenyltranstransferase, EC 2.5.1.-, 2.5.1.30
   Isopentenyldiphosphate + all-trans-Hexaprenyl diphosphate → PPi + H+ + all-trans-Heptaprenyl diphosphate  (cytosol)
   Genes: HMPREF0868_RS01350

Carbon fixation in photosynthetic organisms
1. Sedoheptulose 1,7-bisphosphate D-glyceraldehyde-3-phosphate-lyase, EC 4.1.2.-, 4.1.2.13
   Sedoheptulose 1,7-bisphosphate ⇌ Glycerone-phosphate + D-Erythrose4-phosphate  (cytosol)
   Genes: HMPREF0868_RS06055
2. D-Fructose 6-phosphate:D-glyceraldehyde-3-phosphate glycolaldehyde transferase, EC 2.2.1.1
   D-fructose-6-phosphate + Glyceraldehyde3-phosphate ⇌ D-Xylulose5-phosphate + D-Erythrose4-phosphate  (cytosol)
   Genes: HMPREF0868_RS00375 or HMPREF0868_RS00370

Streptomycin biosynthesis
1. dTTP:alpha-D-glucose-1-phosphate thymidylyltransferase, EC 2.7.7.24
   Glucose-1-phosphate + TTP ⇌ PPi + dTDPglucose  (cytosol)
   Genes: HMPREF0868_RS04835
2. 1D-myo-Inositol 3-phosphate phosphohydrolase, EC 3.1.3.25
   H2O + Inositol 3-phosphate → Phosphate + L-Inositol  (cytosol)
   Genes: HMPREF0868_RS05125

Galactose metabolism
1. ATP:D-tagatose-6-phosphate 1-phosphotransferase, EC 2.7.1.11, 2.7.1.144, 2.7.1.56
   ATP + D-Tagatose 6-phosphate ⇌ ADP + H+ + D-Tagatose 1,6-biphosphate  (cytosol)
   Genes: HMPREF0868_RS04165 and HMPREF0868_RS02830
2. UDPglucose 4-epimerase, EC 5.1.3.2
   UDP-glucose ⇌ UDP-galactose  (cytosol)
   Genes: HMPREF0868_RS01100

rubber biosynthesis
1. Farnesyl diphosphate:Isopentenyl diphosphate farnesyl cistransferase, EC 2.5.1.-
   Isopentenyldiphosphate + Farnesyldiphosphate → PPi + H+ + trans,trans,cis-Geranylgeranyl diphosphate  (cytosol)
   Genes: HMPREF0868_RS03720

Tryptophan metabolism
1. L-tryptophan indole-lyase (deaminating; pyruvate-forming), EC 4.1.99.1
   H2O + L-Tryptophan ⇌ NH3 + Pyruvate + indol  (cytosol)
   Genes: HMPREF0868_RS00645

glycerol degradation V
1. Phosphoenolpyruvate:glycerone phosphotransferase, EC 2.7.1.121
   Phosphoenolpyruvate + Glycerone ⇌ Pyruvate + Glycerone-phosphate  (cytosol)
   Genes: HMPREF0868_RS02810 or HMPREF0868_RS02805

D-Glutamine and D-glutamate metabolism
1. UDP-N-acetylmuramate:L-alanine ligase (ADP-forming), EC 6.3.2.8
   ATP + L-Alanine + UDP-MurNAc → ADP + Phosphate + H+ + UDP-N-acetylmuramoyl-L-alanine  (cytosol)
   Genes: HMPREF0868_RS03915
2. UDP-N-acetylmuramoyl-L-alanine:D-glutamate ligase(ADP-forming), EC 6.3.2.9
   ATP + D-Glutamate + UDP-N-acetylmuramoyl-L-alanine → ADP + Phosphate + H+ + UDP-N-acetylmuramoyl-L-alanyl-D-glutamate  (cytosol)
   Genes: HMPREF0868_RS07850

ATP biosynthesis
1. F(1)-ATPase, EC 3.6.3.14, 7.1.2.2
   ADP [cytosol] + Phosphate [cytosol] + 4 H+ [extracellular space] ⇌ H2O [cytosol] + ATP [cytosol] + 3 H+ [cytosol]
   Genes: HMPREF0868_RS02890 and HMPREF0868_RS02900 and HMPREF0868_RS02895 and HMPREF0868_RS02905

D-Alanine metabolism
1. alanine racemase, EC 5.1.1.1
   L-Alanine ⇌ D-Alanine  (cytosol)
   Genes: HMPREF0868_RS00810
2. D-AlanineD-Alanine ligase (ADP-forming), EC 6.3.2.4
   ATP + 2 D-Alanine → ADP + Phosphate + H+ + Ala-Ala  (cytosol)

Butanoate metabolism
1. Acetoacetate:CoA ligase (AMP-forming), EC 6.2.1.16
   ATP + CoA + Acetoacetate → PPi + AMP + H+ + Acetoacetyl-CoA  (cytosol)
   Genes: HMPREF0868_RS02855 and HMPREF0868_RS05405 and HMPREF0868_RS07130 and HMPREF0868_RS06285 and HMPREF0868_RS06810

Citrate cycle (TCA cycle)
1. (S)-malate hydro-lyase (fumarate-forming), EC 4.2.1.2
   L-Malate ⇌ H2O + Fumarate  (cytosol)
   Genes: HMPREF0868_RS06315
2. Isocitrate:NAD+ oxidoreductase (decarboxylating), EC 1.1.1.286, 1.1.1.41
   NAD + Isocitrate → NADH + CO2 + 2-Oxoglutarate  (cytosol)

ophiobolin F biosynthesis
1. geranylgeranyl-diphosphate:isopentenyl-diphosphate transtransferase, EC 2.5.1.81
   Isopentenyldiphosphate + Geranylgeranyl diphosphate → PPi + H+ + pendp  (cytosol)
   Genes: HMPREF0868_RS01350

Quinone Biosynthesis
1. PPTT, EC 2.5.1.-, 2.5.1.33
   Isopentenyldiphosphate + pendp → PPi + H+ + all-trans-Hexaprenyl diphosphate  (cytosol)
   Genes: HMPREF0868_RS01350

long-chain fatty acid activation
1. acyl-coenzyme A ligase, EC 6.2.1.3
   ATP + CoA + ocdca → PPi + AMP + H+ + strcoa  (cytosol)
   Genes: HMPREF0868_RS02855 and HMPREF0868_RS05405 and HMPREF0868_RS07130 and HMPREF0868_RS06285 and HMPREF0868_RS06810
2. acyl-coenzyme A ligase, EC 6.2.1.3
   ATP + CoA + Myristic acid → PPi + AMP + H+ + Myristoyl-CoA  (cytosol)
   Genes: HMPREF0868_RS02855 and HMPREF0868_RS05405 and HMPREF0868_RS07130 and HMPREF0868_RS06285 and HMPREF0868_RS06810

Channel-type facilitator
1. potassium transport out via proton antiport, EC 2.A.37.-.-
   H+ [extracellular space] + K+ [cytosol] ⇌ H+ [cytosol] + K+ [extracellular space]
   Genes: HMPREF0868_RS07640 or HMPREF0868_RS05335 or (HMPREF0868_RS05330 and HMPREF0868_RS07645)

Inositol Metabolism
1. rxn03931, EC 3.7.1.-
   H2O + DKDI → H+ + DKH  (cytosol)
   Genes: HMPREF0868_RS00330

Nucleotide Metabolism
1. adenylate kinase (Inorganic triphosphate)
   AMP + Triphosphate ⇌ ADP + PPi  (cytosol)
   Genes: HMPREF0868_RS01020

superpathway of histidine, purine, and pyrimidine biosynthesis
1. (S)-dihydroorotate:quinone oxidoreductase, EC 1.3.3.1, 1.3.5.2
   S-Dihydroorotate + Ubiquinone-8 → Orotate + Ubiquinol-8  (cytosol)
   Genes: HMPREF0868_RS04810 and HMPREF0868_RS04805

Fructose and mannose metabolism
1. D-Mannose 6-phosphate 1,6-phosphomutase, EC 5.4.2.8
   D-mannose-6-phosphate ⇌ D-Mannose1-phosphate  (cytosol)
   Genes: HMPREF0868_RS05265 and HMPREF0868_RS06460

sedoheptulose bisphosphate bypass
1. ATP:Sedoheptulose 7-phosphate 1-phosphotransferase, EC 2.7.1.11
   ATP + Sedoheptulose7-phosphate ⇌ ADP + H+ + Sedoheptulose 1,7-bisphosphate  (cytosol)
   Genes: HMPREF0868_RS04165 and HMPREF0868_RS02830

Fatty acid activation
1. fatty-acid--CoA ligase (octadecenoate)
   ATP + CoA + octadecenoate ⇌ PPi + AMP + Octadecenoyl-CoA  (cytosol)
   Genes: HMPREF0868_RS02855 and HMPREF0868_RS05405 and HMPREF0868_RS07130 and HMPREF0868_RS06285 and HMPREF0868_RS06810

Alternate Carbon Metabolism
1. Amylomaltase (maltohexaose), EC 2.4.1.25
   Maltose + Maltohexaose ⇌ D-Glucose + Maltoheptaose  (cytosol)
   Genes: HMPREF0868_RS02300
2. allantoate amidohydrolase, EC 3.5.3.9
   CO2 + 2 NH3 + Ureidoglycolate → 2 H2O + 2 H+ + Allantoate  (cytosol)

beta-Alanine metabolism
1. L-aspartate 1-carboxy-lyase (beta-alanine-forming), EC 4.1.1.11, 4.1.1.15
   L-Aspartate + H+ → CO2 + beta-Alanine  (cytosol)
2. (R)-Pantoate:beta-alanine ligase (AMP-forming), EC 6.3.2.1
   ATP + beta-Alanine + Pantoate → PPi + AMP + 2 H+ + PAN  (cytosol)

Caffeine metabolism
1. rxn07759, EC 1.13.12.-
   H2O + NAD + Formaldehyde + XAN → NADH + O2 + H+ + 1-Methylxanthine  (cytosol)
2. rxn07766, EC 1.13.12.-
   H2O + NADP + Formaldehyde + 1-Methylxanthine → NADPH + O2 + H+ + Theophylline  (cytosol)

Nucleotides and nucleic acids
1. uricase, EC 1.7.3.3
   CO2 + H2O2 + H+ + Allantoin → 2 H2O + O2 + Urate  (cytosol)

Aminobenzoate degradation
1. Anthranilate,NADH:oxygen oxidoreductase (1,2-hydroxylating, deaminating, decarboxylating), EC 1.14.12.1
   NAD + CO2 + NH3 + Catechol → NADH + O2 + 3 H+ + Anthranilate  (cytosol)
2. phenol,NADPH:oxogen oxidoreductase (2-hydroxylating), EC 1.14.13.7
   H2O + NADP + Catechol → NADPH + O2 + H+ + Phenol  (cytosol)

Threonine and Lysine Metabolism
1. diaminopimelate dehydrogenase
   NADPH + NH3 + 2 H+ + tetrahydrodipicolinate → NADP + meso-2,6-Diaminopimelate  (cytosol)

Phenylpropanoid biosynthesis
1. trans-cinnamate,NADPH:oxygen oxidoreductase (4-hydroxylating), EC 1.14.13.11
   H2O + NADP + 4-Coumaroyl-CoA → NADPH + O2 + H+ + Cinnamoyl-CoA  (cytosol)
2. trans-Cinnamate:CoA ligase (AMP-forming), EC 6.2.1.-, 6.2.1.12
   PPi + AMP + H+ + Cinnamoyl-CoA → ATP + CoA + (E)-Cinnamate  (cytosol)

Sulfur metabolism
1. L-homocysteine hydrogen-sulfide-lyase (deaminating; 2-oxobutanoate-forming), EC 4.4.1.2
   NH3 + H+ + 2-Oxobutyrate + H2S → H2O + Homocysteine  (cytosol)

superpathway of chorismate metabolism
1. GTP 7,8-8,9-dihydrolase, EC 3.5.4.16
   H2O + GTP → Formate + H+ + 7,8-Dihydroneopterin 3'-triphosphate  (cytosol)
2. 1,4-dihydroxy-2-naphthoate octaprenyltransferase, EC 2.5.1.74
   1-4-Dihydroxy-2-naphthoate + Farnesylfarnesylgeraniol → CO2 + PPi + 2-Demethylmenaquinol 8  (cytosol)

Valine, leucine, and isoleucine metabolism
1. 3-isopropylmalate dehydrogenase
   NAD + 2-Isopropylmalate → NADH + CO2 + 4MOP  (cytosol)
2. acyl-CoA dehydrogenase (isovaleryl-CoA), EC 1.3.99.10
   NADH + H+ + Dimethylacryloyl-CoA → NAD + Isovaleryl-CoA  (cytosol)

Fatty acid synthesis
1. Fatty acid biosynthesis (n-C18:0)
   8 H2O + 16 NADP + 7 CO2 + 7 ACP + Octadecanoyl-ACP → 16 NADPH + 15 H+ + Acetoacetyl-ACP + 7 Malonyl-acyl-carrierprotein-  (cytosol)

Fatty Acid Degradation
1. Fatty acid oxidation (double bond on odd num. carbon), peroxisomal
   8 NADH + 9 Acetyl-CoA + 7 H2O2 + 9 H+ → 8 H2O + 8 NAD + 7 O2 + 8 CoA + Octadecenoyl-CoA  (cytosol)
2. Acetyl-CoA:acetyl-CoA C-acetyltransferase, EC 2.3.1.9
   2 Acetyl-CoA → CoA + Acetoacetyl-CoA  (cytosol)

Naphthalene degradation
1. rxn07523, EC 1.14.13.-, 1.14.13.172
   H2O + NAD + Gentisate → NADH + O2 + H+ + SALC  (cytosol)

Synthesis and degradation of ketone bodies
1. succinyl-CoA:acetoacetate CoA-transferase, EC 2.8.3.5
   Succinate + Acetoacetyl-CoA → Succinyl-CoA + Acetoacetate  (cytosol)
2. (S)-3-hydroxy-3-methylglutaryl-CoA acetoacetate-lyase (acetyl-CoA-forming), EC 4.1.3.4
   Acetyl-CoA + Acetoacetate → HMG-CoA  (cytosol)

L-lysine biosynthesis I
1. L-Aspartate-4-semialdehyde hydro-lyase (adding pyruvate and cyclizing), EC 4.2.1.52
   Pyruvate + L-Aspartate4-semialdehyde → 2 H2O + H+ + Dihydrodipicolinate  (cytosol)

superpathway of branched chain amino acid biosynthesis
1. ketol-acid reductoisomerase (2-Acetolactate), EC 1.1.1.86
   NADPH + H+ + 2-Aceto-2-hydroxybutanoate → NADP + 2,3-Dihydroxy-3-methylvalerate  (cytosol)

Transport, extracellular
1. calcium transport in/out via proton antiporter, EC 2.A.19.-.-
   Ca2+ [extracellular space] + H+ [cytosol] → Ca2+ [cytosol] + H+ [extracellular space]

Pyridoxine Metabolism
1. pyridoxal oxidase
   2 H2O + 0.5 O2 + NH3 + Pyridoxal → 2 H2O2 + PM  (cytosol)

enterobacterial common antigen biosynthesis
1. UDP-N-acetyl-D-glucosamine:undecaprenyl-phosphate N-acetyl-D-glucosamine phosphotransferase, EC 2.7.8.33
   UDP-N-acetylglucosamine + Undecaprenylphosphate → UMP + Undecaprenyl diphospho N-acetyl-glucosamine  (cytosol)

Citric Acid Cycle
1. fumarate reductase, EC 1.3.99.1
   Fumarate + 2-Demethylmenaquinol 8 → Succinate + 2-Demethylmenaquinone 8  (cytosol)

mixed acid fermentation
1. Formate-hydrogen lyase
   Formate + H+ → CO2 + H2  (cytosol)